AGORA2 Shigella flexneri 1485 80: Phenylalanine metabolism
Organism: Shigella flexneri 1485 80
16 reactions and 21 genes.

- trans-Cinnamate + H+ + NADH + O2 → cis-3-(3-carboxyethenyl)-3,5-cyclohexadiene-1,2-diol + NAD+ in the cytosol. Cinnamate dioxygenase (EC 1.14.12.19, 1.14.12.-), encoded by SF148580_RS15365 or SF148580_RS15370.
- cis-3-(3-carboxyethenyl)-3,5-cyclohexadiene-1,2-diol + NAD+ → 2,3-dihydroxicinnamic acid + H+ + NADH in the cytosol. 2,3-dihydroxycinnamate dehydrogenase (EC 1.3.1.87), encoded by SF148580_RS15380.
- D-Erythrose 4-phosphate + H2O + Phosphoenolpyruvate → 2-Dehydro-3-deoxy-D-arabino-heptonate 7-phosphate + phosphate in the cytosol. 3-deoxy-D-arabino-heptulosonate 7-phosphate synthetase (EC 4.1.2.15), encoded by unknown gene and (SF148580_RS16120 or SF148580_RS04210 or SF148580_RS09155) and unknown gene.
- 2-Dehydro-3-deoxy-D-arabino-heptonate 7-phosphate → 3-Dehydroquinate + phosphate in the cytosol. 3-dehydroquinate synthase (EC 4.2.3.4), encoded by SF148580_RS24095.
- 3-Dehydroquinate → 3-Dehydroshikimate + H2O in the cytosol. 3-dehydroquinate dehydratase, irreversible (EC 4.2.1.10), encoded by SF148580_RS10390.
- 3-Dehydroshikimate + H+ + NADPH ⇌ NADP+ + Shikimate in the cytosol. shikimate dehydrogenase (EC 1.1.1.25), encoded by SF148580_RS24615.
- ATP + Shikimate → ADP + H+ + Shikimate 5-phosphate in the cytosol. shikimate kinase (EC 2.7.1.71), encoded by 766155.3.4745_1.peg.
- Phosphoenolpyruvate + Shikimate 5-phosphate ⇌ 5-O-(1-Carboxyvinyl)-3-phosphoshikimate + phosphate in the cytosol. 3-phosphoshikimate 1-carboxyvinyltransferase (EC 2.5.1.19), encoded by 766155.3.2594_6.peg.
- 5-O-(1-Carboxyvinyl)-3-phosphoshikimate → chorismate + phosphate in the cytosol. chorismate synthase (EC 4.2.3.5), encoded by 766155.3.2816_9.peg.
- chorismate → Prephenate in the cytosol. chorismate mutase (EC 5.4.99.5), encoded by 766155.3.3175_10_13.peg or 766155.3.3176_10_23.peg or 766155.3.600_10.peg.
- L-Arogenate + Oxaloacetate ⇌ L-aspartate + Prephenate in the cytosol. L-arogenate:2-oxoglutarate aminotransferase (EC 2.6.1.57), encoded by 766155.3.2385_20.peg or 766155.3.2569_21.peg or 766155.3.3915_16.peg.
- H+ + Prephenate → CO2 + H2O + keto-phenylpyruvate in the cytosol. prephenate dehydratase (EC 4.2.1.51), encoded by 766155.3.3175_10_13.peg.
- 2-Oxoglutarate + L-phenylalanine ⇌ L-glutamate + keto-phenylpyruvate in the cytosol. Phenylalanine Transaminase (EC 2.6.1.1, 2.6.1.42, 2.6.1.5, 2.6.1.57, 2.6.1.58, 2.6.1.9), encoded by 766155.3.2385_20.peg or 766155.3.2569_21.peg or 766155.3.3915_16.peg.
- O2 + keto-phenylpyruvate → 2-Hydroxyphenylacetate + CO2 in the cytosol. Phenylpyruvate:Oxygen Oxidoreductase (Hydroxylating, Decarboxylating) (EC 1.13.11.27), encoded by SF148580_RS26010.
- H+ + NADH + O2 + Phenylpropanoate → cis-3-(3-carboxyethyl)-3,5-cyclohexadiene-1,2-diol + NAD+ in the cytosol. Phenylpropanoate Dioxygenase (EC 1.14.12.19), encoded by SF148580_RS15365 or SF148580_RS15370 or (SF148580_RS15375 and SF148580_RS28065).
- cis-3-(3-carboxyethyl)-3,5-cyclohexadiene-1,2-diol + NAD+ → 3-(2,3-Dihydroxyphenyl)propanoate + H+ + NADH in the cytosol. 2,3-dihydroxyphenylpropionate dehydrogenase (EC 1.3.1.87), encoded by SF148580_RS15380.